RA2 (SystemsBioinformatics/pub-data): Vitamin B6 metabolism
Organism: Pseudomonas putida KT2440
14 reactions and 10 genes.

reaction | equation | compartment | EC | gene rule | PMID
Pyridoxamine:oxygen oxidoreductase (deaminating) | H2O + Oxygen + Pyridoxamine ⇌ Ammonia + Hydrogen peroxide + Pyridoxal | system | 1.4.3.5 | PP_1129 | -
ATP:pyridoxal 5'-phosphotransferase | ATP + Pyridoxal ⇌ ADP + Pyridoxal phosphate | system | 2.7.1.35 | PP_5357 | -
Pyridoxamine-5'-phosphate:oxygen oxidoreductase (deaminating) | H2O + Oxygen + Pyridoxamine phosphate ⇌ Ammonia + Pyridoxal phosphate + Hydrogen peroxide | system | 1.4.3.5 | PP_1129 | -
Pyridoxine 5-phosphate:oxygen oxidoreductase | Oxygen + Pyridoxine phosphate ⇌ Pyridoxal phosphate + Hydrogen peroxide | system | 1.4.3.5 | PP_1129 | -
pyridoxine:oxygen oxidoreductase (deaminating) | Oxygen + Pyridoxine ⇌ Hydrogen peroxide + Pyridoxal | system | 1.1.3.12, 1.4.3.5 | PP_1129 | -
D-erythrose 4-phosphate:NAD+ oxidoreductase | H2O + NAD+ + D-Erythrose 4-phosphate ⇌ NADH + H+ + 4-Phospho-D-erythronate | system | 1.2.1.72 | PP_1009 or PP_4964 | -
4-phospho-D-erythronate:NAD+ 2-oxidoreductase | NAD+ + 4-Phospho-D-erythronate ⇌ NADH + H+ + 2-Oxo-3-hydroxy-4-phosphobutanoate | system | 1.1.1.290 | PP_2117 | -
O-Phospho-4-hydroxy-L-threonine:2-oxoglutarate aminotransferase | 2-Oxoglutarate + O-Phospho-4-hydroxy-L-threonine ⇌ L-Glutamate + 2-Oxo-3-hydroxy-4-phosphobutanoate | system | 2.6.1.52 | PP_1768 | -
ATP:pyridoxine 5'-phosphotransferase | ATP + Pyridoxine ⇌ ADP + Pyridoxine phosphate | system | 2.7.1.35 | PP_5357 | -
pyridoxine 5'-phosphate synthase | 1-Deoxy-D-xylulose 5-phosphate + 3-Amino-2-oxopropyl phosphate ⇌ 2 H2O + Orthophosphate + Pyridoxine phosphate | system | 2.6.99.2 | PP_1436 | -
ATP:pyridoxal 5'-phosphotransferase | ATP + Pyridoxamine ⇌ ADP + Pyridoxamine phosphate | system | 2.7.1.35 | PP_5357 | -
O-Phospho-4-hydroxy-L-threonine phospho-lyase (adding water) | H2O + O-Phospho-4-hydroxy-L-threonine → Orthophosphate + 4-Hydroxy-L-threonine | system | 4.2.3.1 | PP_1471 or PP_0662 | -
NAD-dependent threonine 4-phosphate dehydrogenase | NAD+ + O-Phospho-4-hydroxy-L-threonine ⇌ NADH + H+ + 2-Amino-3-oxo-4-phosphonooxybutyrate | system | 1.1.1.262 | PP_0402 | -
rxn05116 | 2-Amino-3-oxo-4-phosphonooxybutyrate ⇌ CO2 + 3-Amino-2-oxopropyl phosphate | system | 1.1.1.262 | PP_0402 | -

Genes: PP_5357, PP_1129, PP_1009, PP_4964, PP_2117, PP_1768, PP_1471, PP_0662, PP_0402, PP_1436